One subsystem of SRR22360839_bin.5 (ParkinsonLab/Chicken_microbiome), a genome-scale metabolic model of an organism or community that the file does not name: 4 reactions and 1 gene.

1. 3alpha-Hydroxy-5beta-cholanate:NAD+ oxidoreductase, EC 1.1.1.52
   NAD + Lithocholate <-> H+ + NADH + 3-Oxo-5beta-cholanate  (cytosol)
   Genes: k141_74848_4043_3309

2. 3,7,12-trioxo-5beta-cholanate dehydrogenase, EC 1.1.1.52
   NAD + Cholate <-> H+ + NADH + (5beta,7alpha,12alpha)-7,12-dihydroxy-3-oxocholan-24-oate  (cytosol)
   Genes: k141_74848_4043_3309

3. 3alpha-hydroxycholanate dehydrogenase (NAD+) utilizing DCA
   NAD + Deoxycholate <-> H+ + NADH + (5beta,12alpha)-12-hydroxy-3-oxocholan-24-oate  (cytosol)
   Genes: k141_74848_4043_3309

4. 3-alpha hydroxysteroid dehydrogenase, NAD+ dependent, EC 1.1.1.52
   NAD [cytosol] + Cholate [extracellular space] <-> H+ [cytosol] + NADH [cytosol] + (5beta,7alpha,12alpha)-7,12-dihydroxy-3-oxocholan-24-oate [extracellular space]
   Genes: k141_74848_4043_3309

Subsystem: bile acids 3-O-epimerization